siroheme biosynthesis in an organism or community that the file does not name
Subsystem of SRR22360830_bin.16 (ParkinsonLab/Chicken_microbiome), a genome-scale metabolic model of an organism or community that the file does not name. It holds 3 reactions and 1 gene.

reaction | equation | compartment | EC | gene rule | PMID
S-Adenosyl-L-methionine:uroporphyrin-III C-methyltransferase | UroporphyrinogenIII + 2 S-Adenosyl-L-methionine <-> H+ + 2 S-Adenosyl-homocysteine + Precorrin 2 | cytosol | 2.1.1.107 | k141_69542_1876_419 | -
S-adenosyl-L-methionine:uroporphyrinogen-III C-methyltransferase | UroporphyrinogenIII + S-Adenosyl-L-methionine <-> H+ + S-Adenosyl-homocysteine + Precorrin 1 | cytosol | 2.1.1.107 | k141_69542_1876_419 | -
S-adenosyl-L-methionine:precorrin-1 C-methyltransferase | S-Adenosyl-L-methionine + Precorrin 1 <-> S-Adenosyl-homocysteine + Precorrin 2 | cytosol | 2.1.1.107 | k141_69542_1876_419 | -